Transport, periplasmatic in Escherichia coli TW07945 (part 5 of 6)
Subsystem of AGORA2 Escherichia coli TW07945, a genome-scale metabolic model of Escherichia coli TW07945, version 2.01. It holds 1129 reactions.

756. 3-(n-Morpholino)Propanesulfonic Acid diffusion extracellular to periplasm (MOPStex)
   3-(n-Morpholino)Propanesulfonic Acid [extracellular space] ⇌ 3-(n-Morpholino)Propanesulfonic Acid [periplasm]

757. MOPS transport via ABC system, periplasmatic (MOPSabcpp)
   ATP [cytosol] + H2O [cytosol] + 3-(n-Morpholino)Propanesulfonic Acid [periplasm] → ADP [cytosol] + H+ [cytosol] + 3-(n-Morpholino)Propanesulfonic Acid [cytosol] + phosphate [cytosol]

758. Menaquinone 7 secretion, periplasmatic (MQN7tepp)
   Menaquinone 7 [cytosol] → Menaquinone 7 [periplasm]

759. Menaquinone 7 diffusion extracellular to periplasm (MQN7tex)
   Menaquinone 7 [extracellular space] ⇌ Menaquinone 7 [periplasm]

760. Morphine 3-Glucuronide diffusion extracellular to periplasm (MRPHN_3GLCtex)
   Morphine 3-Glucuronide [extracellular space] ⇌ Morphine 3-Glucuronide [periplasm]

761. Glucuronate transport in via proton symport Morphine 3-Glucuronide, periplasmatic (MRPHN_3GLCt2pp)
   H+ [periplasm] + Morphine 3-Glucuronide [periplasm] → H+ [cytosol] + Morphine 3-Glucuronide [cytosol]

762. Morphine 6-Glucuronide diffusion extracellular to periplasm (MRPHN_6GLCtex)
   Morphine 6-Glucuronide [extracellular space] ⇌ Morphine 6-Glucuronide [periplasm]

763. Glucuronate transport in via proton symport Morphine 6-Glucuronide, periplasmatic (MRPHN_6GLCt2pp)
   H+ [periplasm] + Morphine 6-Glucuronide [periplasm] → H+ [cytosol] + Morphine 6-Glucuronide [cytosol]

764. beta-glucuronidase reaction product export Morphine, periplasmatic (MRPHNtepp)
   Morphine [cytosol] → Morphine [periplasm]

765. Morphine diffusion extracellular to periplasm (MRPHNtex)
   Morphine [extracellular space] ⇌ Morphine [periplasm]

766. methanesulfonate diffusion extracellular to periplasm (MSO3tex)
   methanesulfonate [extracellular space] ⇌ methanesulfonate [periplasm]

767. methanesulfonate transport via ABC system (periplasm), periplasmatic (MSO3abcpp)
   ATP [cytosol] + H2O [cytosol] + methanesulfonate [periplasm] → ADP [cytosol] + H+ [cytosol] + methanesulfonate [cytosol] + phosphate [cytosol]

768. Transport of Thf, Extracellular , periplasmatic (MTHFTepp)
   5-Methyltetrahydrofolate [cytosol] → 5-Methyltetrahydrofolate [periplasm]

769. Metronidazole Beta-D-Glucuronide diffusion extracellular to periplasm (MTZ_GLCtex)
   Metronidazole Beta-D-Glucuronide [extracellular space] ⇌ Metronidazole Beta-D-Glucuronide [periplasm]

770. Glucuronate transport in via proton symport Metronidazole Beta-D-Glucuronide, periplasmatic (MTZ_GLCt2pp)
   H+ [periplasm] + Metronidazole Beta-D-Glucuronide [periplasm] → H+ [cytosol] + Metronidazole Beta-D-Glucuronide [cytosol]

771. beta-glucuronidase reaction product export Metronidazole, periplasmatic (MTZtepp)
   Metronidazole [cytosol] → Metronidazole [periplasm]

772. Metronidazole diffusion extracellular to periplasm (MTZtex)
   Metronidazole [extracellular space] ⇌ Metronidazole [periplasm]

773. Sodium diffusion extracellular to periplasm (NA1tex)
   Sodium [extracellular space] ⇌ Sodium [periplasm]

774. Nicotinic acid transport by proton symport reversible, periplasmatic (NACt2rpp)
   H+ [cytosol] + Nicotinate [cytosol] ⇌ H+ [periplasm] + Nicotinate [periplasm]

775. Nicotinate diffusion extracellular to periplasm (NACtex)
   Nicotinate [extracellular space] ⇌ Nicotinate [periplasm]

776. Sodium Proton Antiporter (H:Na Is 1:1), periplasmatic (NAt3_1pp)
   H+ [periplasm] + Sodium [cytosol] ⇌ H+ [cytosol] + Sodium [periplasm]

777. Nicotinamide transport by proton symport reversible, periplasmatic (NCAMt2rpp)
   H+ [cytosol] + Nicotinamide [cytosol] ⇌ H+ [periplasm] + Nicotinamide [periplasm]

778. Nicotinamide diffusion extracellular to periplasm (NCAMtex)
   Nicotinamide [extracellular space] ⇌ Nicotinamide [periplasm]

779. Nitrosochloramphenicol diffusion extracellular to periplasm (NCHLPHNCLtex)
   Nitrosochloramphenicol [extracellular space] ⇌ Nitrosochloramphenicol [periplasm]

780. Transport of Ammonium ion, periplasmatic (NH4tbpp)
   Ammonium [periplasm] ⇌ Ammonium [cytosol]

781. Ammonium diffusion extracellular to periplasm (NH4tex)
   Ammonium [extracellular space] ⇌ Ammonium [periplasm]

782. NMN diffusion extracellular to periplasm (NMNtex)
   NMN [extracellular space] ⇌ NMN [periplasm]

783. NMN permease, periplasmatic (NMNPpp)
   NMN [periplasm] → NMN [cytosol]

784. Nitrite diffusion extracellular to periplasm (NO2tex)
   Nitrite [extracellular space] ⇌ Nitrite [periplasm]

785. nitrite transport in via proton symport, irreversible, periplasmatic (NO2t2pp)
   H+ [periplasm] + Nitrite [periplasm] → H+ [cytosol] + Nitrite [cytosol]

786. nitrate transport in via nitrite antiport, periplasmatic (NO3t7pp)
   Nitrite [cytosol] + Nitrate [periplasm] → Nitrite [periplasm] + Nitrate [cytosol]

787. Nitrate diffusion extracellular to periplasm (NO3tex)
   Nitrate [extracellular space] ⇌ Nitrate [periplasm]

788. nitrate transport via ABC system, periplasmatic (NO3abcpp), EC 3.6.3.26
   ATP [cytosol] + H2O [cytosol] + Nitrate [periplasm] → ADP [cytosol] + H+ [cytosol] + Nitrate [cytosol] + phosphate [cytosol]

789. Nisoldipine (M5) Glucuronide diffusion extracellular to periplasm (NSLDP_M5_GLCtex)
   Nisoldipine (M5) Glucuronide [extracellular space] ⇌ Nisoldipine (M5) Glucuronide [periplasm]

790. Glucuronate transport in via proton symport Nisoldipine (M5) Glucuronide, periplasmatic (NSLDP_M5_GLCt2pp)
   H+ [periplasm] + Nisoldipine (M5) Glucuronide [periplasm] → H+ [cytosol] + Nisoldipine (M5) Glucuronide [cytosol]

791. beta-glucuronidase reaction product export Nisoldipine (M5), periplasmatic (NSLDP_M5tepp)
   Nisoldipine (M5) [cytosol] → Nisoldipine (M5) [periplasm]

792. Nisoldipine (M5) diffusion extracellular to periplasm (NSLDP_M5tex)
   Nisoldipine (M5) [extracellular space] ⇌ Nisoldipine (M5) [periplasm]

793. Norverapamil Glucuronide diffusion extracellular to periplasm (NVERP_GLCtex)
   Norverapamil Glucuronide [extracellular space] ⇌ Norverapamil Glucuronide [periplasm]

794. Glucuronate transport in via proton symport Norverapamil Glucuronide, periplasmatic (NVERP_GLCt2pp)
   H+ [periplasm] + Norverapamil Glucuronide [periplasm] → H+ [cytosol] + Norverapamil Glucuronide [cytosol]

795. Norverapamil diffusion extracellular to periplasm (NVERPtex)
   Norverapamil [extracellular space] ⇌ Norverapamil [periplasm]

796. Nitrazepam, Benzalin, Neozepam diffusion extracellular to periplasm (NZPtex)
   Nitrazepam, Benzalin, Neozepam [extracellular space] ⇌ Nitrazepam, Benzalin, Neozepam [periplasm]

797. N-Hydroxylated Phenacetin Glucuronide diffusion extracellular to periplasm (N_OH_PHTN_GLCtex)
   N-Hydroxylated Phenacetin Glucuronide [extracellular space] ⇌ N-Hydroxylated Phenacetin Glucuronide [periplasm]

798. Glucuronate transport in via proton symport N-Hydroxylated Phenacetin Glucuronide, periplasmatic (N_OH_PHTN_GLCt2pp)
   N-Hydroxylated Phenacetin Glucuronide [periplasm] + H+ [periplasm] → N-Hydroxylated Phenacetin Glucuronide [cytosol] + H+ [cytosol]

799. beta-glucuronidase reaction product export N-Hydroxylated Phenacetin, periplasmatic (N_OH_PHTNtepp)
   N-Hydroxylated Phenacetin [cytosol] → N-Hydroxylated Phenacetin [periplasm]

800. N-Hydroxylated Phenacetin diffusion extracellular to periplasm (N_OH_PHTNtex)
   N-Hydroxylated Phenacetin [extracellular space] ⇌ N-Hydroxylated Phenacetin [periplasm]

801. O2 transport in via diffusion, periplasmatic (O2t5ipp)
   O2 [periplasm] → O2 [cytosol]

802. O2 diffusion extracellular to periplasm (O2tex)
   O2 [extracellular space] ⇌ O2 [periplasm]

803. octadecanoate (n-C18:0) diffusion extracellular to periplasm (OCDCAtex)
   octadecanoate (n-C18:0) [extracellular space] ⇌ octadecanoate (n-C18:0) [periplasm]

804. Octadecanoate transport via proton symport, periplasmatic (OCDCAt2pp)
   H+ [periplasm] + octadecanoate (n-C18:0) [periplasm] → H+ [cytosol] + octadecanoate (n-C18:0) [cytosol]

805. O-Desmethylepigalantamine Glucuronide diffusion extracellular to periplasm (ODSM_EGLTMN_GLCtex)
   O-Desmethylepigalantamine Glucuronide [extracellular space] ⇌ O-Desmethylepigalantamine Glucuronide [periplasm]

806. Glucuronate transport in via proton symport O-Desmethylepigalantamine Glucuronide, periplasmatic (ODSM_EGLTMN_GLCt2pp)
   H+ [periplasm] + O-Desmethylepigalantamine Glucuronide [periplasm] → H+ [cytosol] + O-Desmethylepigalantamine Glucuronide [cytosol]

807. beta-glucuronidase reaction product export O-Desmethylepigalantamine, periplasmatic (ODSM_EGLTMNtepp)
   O-Desmethylepigalantamine [cytosol] → O-Desmethylepigalantamine [periplasm]

808. O-Desmethylepigalantamine diffusion extracellular to periplasm (ODSM_EGLTMNtex)
   O-Desmethylepigalantamine [extracellular space] ⇌ O-Desmethylepigalantamine [periplasm]

809. O-Desmethylgalantamine Glucuronide diffusion extracellular to periplasm (ODSM_GLTMN_GLCtex)
   O-Desmethylgalantamine Glucuronide [extracellular space] ⇌ O-Desmethylgalantamine Glucuronide [periplasm]

810. Glucuronate transport in via proton symport O-Desmethylgalantamine Glucuronide, periplasmatic (ODSM_GLTMN_GLCt2pp)
   H+ [periplasm] + O-Desmethylgalantamine Glucuronide [periplasm] → H+ [cytosol] + O-Desmethylgalantamine Glucuronide [cytosol]

811. beta-glucuronidase reaction product export O-Desmethylgalantamine, periplasmatic (ODSM_GLTMNtepp)
   O-Desmethylgalantamine [cytosol] → O-Desmethylgalantamine [periplasm]

812. O-Desmethylgalantamine diffusion extracellular to periplasm (ODSM_GLTMNtex)
   O-Desmethylgalantamine [extracellular space] ⇌ O-Desmethylgalantamine [periplasm]

813. Etravarine Monohydroxylated Glucuronide (M7) diffusion extracellular to periplasm (OH_ETR_GLCtex)
   Etravarine Monohydroxylated Glucuronide (M7) [extracellular space] ⇌ Etravarine Monohydroxylated Glucuronide (M7) [periplasm]

814. Glucuronate transport in via proton symport Etravarine Monohydroxylated Glucuronide (M7), periplasmatic (OH_ETR_GLCt2pp)
   H+ [periplasm] + Etravarine Monohydroxylated Glucuronide (M7) [periplasm] → H+ [cytosol] + Etravarine Monohydroxylated Glucuronide (M7) [cytosol]

815. beta-glucuronidase reaction product export Etravarine Monohydroxylated (M1  M2  M3), periplasmatic (OH_ETRtepp)
   Etravarine Monohydroxylated (M1, M2, M3) [cytosol] → Etravarine Monohydroxylated (M1, M2, M3) [periplasm]

816. Etravarine Monohydroxylated (M1, M2, M3) diffusion extracellular to periplasm (OH_ETRtex)
   Etravarine Monohydroxylated (M1, M2, M3) [extracellular space] ⇌ Etravarine Monohydroxylated (M1, M2, M3) [periplasm]

817. Phenobarbital O-Glucuronide diffusion extracellular to periplasm (OH_PBL_GLCtex)
   Phenobarbital O-Glucuronide [extracellular space] ⇌ Phenobarbital O-Glucuronide [periplasm]

818. Glucuronate transport in via proton symport Phenobarbital O-Glucuronide, periplasmatic (OH_PBL_GLCt2pp)
   H+ [periplasm] + Phenobarbital O-Glucuronide [periplasm] → H+ [cytosol] + Phenobarbital O-Glucuronide [cytosol]

819. beta-glucuronidase reaction product export P-Hydroxyphenobarbital, periplasmatic (OH_PBLtepp)
   P-Hydroxyphenobarbital [cytosol] → P-Hydroxyphenobarbital [periplasm]

820. P-Hydroxyphenobarbital diffusion extracellular to periplasm (OH_PBLtex)
   P-Hydroxyphenobarbital [extracellular space] ⇌ P-Hydroxyphenobarbital [periplasm]

821. phenylacetate diffusion extracellular to periplasm (PACtex)
   phenylacetate [extracellular space] ⇌ phenylacetate [periplasm]

822. phenylacetate transport in via proton symporter, periplasmatic (PACt2rpp)
   H+ [periplasm] + phenylacetate [periplasm] ⇌ H+ [cytosol] + phenylacetate [cytosol]

823. Lead diffusion extracellular to periplasm (PBtex)
   Lead [extracellular space] ⇌ Lead [periplasm]

824. Lead (Pb+2) ABC transporter, periplasmatic (PBtpp)
   ATP [cytosol] + H2O [cytosol] + Lead [cytosol] → ADP [cytosol] + H+ [cytosol] + Lead [periplasm] + phosphate [cytosol]

825. p-Cresol diffusion extracellular to periplasm (PCRESOLtex)
   p-Cresol [extracellular space] ⇌ p-Cresol [periplasm]

826. p-cresol transport via proton symport, periplasmatic (PCRESOLt2rpp)
   H+ [periplasm] + p-Cresol [periplasm] ⇌ H+ [cytosol] + p-Cresol [cytosol]

827. Protoheme diffusion extracellular to periplasm (PHEMEtex)
   Protoheme [extracellular space] ⇌ Protoheme [periplasm]

828. Heme transport via ABC system, periplasmatic (HEMEtipp)
   ATP [cytosol] + H2O [cytosol] + Protoheme [periplasm] → ADP [cytosol] + H+ [cytosol] + Protoheme [cytosol] + phosphate [cytosol]

829. L-phenylalanine diffusion extracellular to periplasm (PHE_Ltex)
   L-phenylalanine [extracellular space] ⇌ L-phenylalanine [periplasm]

830. L-phenylalanine transport via proton symport, periplasmatic (PHEt2pp)
   H+ [periplasm] + L-phenylalanine [periplasm] → H+ [cytosol] + L-phenylalanine [cytosol]

831. Transport of L-Phenylalanine  via Diffusion, periplasmatic (PHEtecpp)
   L-phenylalanine [periplasm] ⇌ L-phenylalanine [cytosol]

832. 3-(3-Hydroxyphenyl)Propionate Glucuronide diffusion extracellular to periplasm (PHPPA_GLCtex)
   3-(3-Hydroxyphenyl)Propionate Glucuronide [extracellular space] ⇌ 3-(3-Hydroxyphenyl)Propionate Glucuronide [periplasm]

833. Glucuronate transport in via proton symport 3-(3-Hydroxyphenyl)Propionate Glucuronide, periplasmatic (PHPPA_GLCt2pp)
   H+ [periplasm] + 3-(3-Hydroxyphenyl)Propionate Glucuronide [periplasm] → H+ [cytosol] + 3-(3-Hydroxyphenyl)Propionate Glucuronide [cytosol]

834. beta-glucuronidase reaction product export 3-(3-hydroxyphenyl)propionate, periplasmatic (PHPPAtepp)
   p-hydroxyphenylpropionic acid [cytosol] → p-hydroxyphenylpropionic acid [periplasm]

835. p-hydroxyphenylpropionic acid diffusion extracellular to periplasm (PHPPAtex)
   p-hydroxyphenylpropionic acid [extracellular space] ⇌ p-hydroxyphenylpropionic acid [periplasm]

836. Phenacetin Glucuronide diffusion extracellular to periplasm (PHTN_GLCtex)
   Phenacetin Glucuronide [extracellular space] ⇌ Phenacetin Glucuronide [periplasm]

837. Glucuronate transport in via proton symport Phenacetin Glucuronide, periplasmatic (PHTN_GLCt2pp)
   H+ [periplasm] + Phenacetin Glucuronide [periplasm] → H+ [cytosol] + Phenacetin Glucuronide [cytosol]

838. Pimelate diffusion extracellular to periplasm (PIMEtex)
   Pimelate [extracellular space] ⇌ Pimelate [periplasm]

839. pimelate transport via diffusion, reversible, periplasmatic (PIMEtrpp)
   Pimelate [periplasm] ⇌ Pimelate [cytosol]

840. phosphate transport via ABC system, periplasmatic (PIabcpp)
   ATP [cytosol] + H2O [cytosol] + phosphate [periplasm] → ADP [cytosol] + H+ [cytosol] + 2 phosphate [cytosol]

841. PIt6b irreversible, periplasmatic (PIt6bipp)
   H+ [periplasm] + phosphate [periplasm] → H+ [cytosol] + phosphate [cytosol]

842. PIt7ir, periplasmatic (PIt7irpp)
   3 Sodium [periplasm] + phosphate [periplasm] → 3 Sodium [cytosol] + phosphate [cytosol]

843. hydrogenphosphate diffusion extracellular to periplasm (PItex)
   phosphate [extracellular space] ⇌ phosphate [periplasm]

844. (R)-Pantothenate diffusion extracellular to periplasm (PNTO_Rtex)
   (R)-Pantothenate [extracellular space] ⇌ (R)-Pantothenate [periplasm]

845. Pantothenate sodium symporter, periplasmatic (PNTOt4pp)
   Sodium [periplasm] + (R)-Pantothenate [periplasm] → Sodium [cytosol] + (R)-Pantothenate [cytosol]

846. Propionate transport via proton symport reversible, periplasmatic (PPAt2rpp)
   H+ [cytosol] + Propionate [cytosol] ⇌ H+ [periplasm] + Propionate [periplasm]

847. propionate diffusion extracellular to periplasm (PPAtex)
   Propionate [extracellular space] ⇌ Propionate [periplasm]

848. Diphosphate export via proton symport, periplasmatic (PPIt2epp)
   H+ [cytosol] + Diphosphate [cytosol] → H+ [periplasm] + Diphosphate [periplasm]

849. Diphosphate diffusion extracellular to periplasm (PPItex)
   Diphosphate [extracellular space] ⇌ Diphosphate [periplasm]

850. Phenylpropanoate diffusion extracellular to periplasm (PPPNtex)
   Phenylpropanoate [extracellular space] ⇌ Phenylpropanoate [periplasm]

851. 3-phenylpropionate transport via proton symport, reversible, periplasmatic (PPPNt2rpp)
   H+ [periplasm] + Phenylpropanoate [periplasm] ⇌ H+ [cytosol] + Phenylpropanoate [cytosol]

852. Probenecid Acyl Beta-D-Glucuronide diffusion extracellular to periplasm (PROB_GLCtex)
   Probenecid Acyl Beta-D-Glucuronide [extracellular space] ⇌ Probenecid Acyl Beta-D-Glucuronide [periplasm]

853. Glucuronate transport in via proton symport Probenecid Acyl Beta-D-Glucuronide, periplasmatic (PROB_GLCt2pp)
   H+ [periplasm] + Probenecid Acyl Beta-D-Glucuronide [periplasm] → H+ [cytosol] + Probenecid Acyl Beta-D-Glucuronide [cytosol]

854. beta-glucuronidase reaction product export Probenecid, periplasmatic (PROBtepp)
   Probenecid [cytosol] → Probenecid [periplasm]

855. Probenecid diffusion extracellular to periplasm (PROBtex)
   Probenecid [extracellular space] ⇌ Probenecid [periplasm]

856. Prontosil Glucuronide diffusion extracellular to periplasm (PRONT_GLCtex)
   Prontosil Glucuronide [extracellular space] ⇌ Prontosil Glucuronide [periplasm]

857. Glucuronate transport in via proton symport Prontosil Glucuronide, periplasmatic (PRONT_GLCt2pp)
   H+ [periplasm] + Prontosil Glucuronide [periplasm] → H+ [cytosol] + Prontosil Glucuronide [cytosol]

858. beta-glucuronidase reaction product export Prontosil, periplasmatic (PRONTtepp)
   Prontosil [cytosol] → Prontosil [periplasm]

859. Prontosil diffusion extracellular to periplasm (PRONTtex)
   Prontosil [extracellular space] ⇌ Prontosil [periplasm]

860. Propranolol Glucuronide diffusion extracellular to periplasm (PROPL_GLCtex)
   Propranolol Glucuronide [extracellular space] ⇌ Propranolol Glucuronide [periplasm]

861. Glucuronate transport in via proton symport Propranolol Glucuronide, periplasmatic (PROPL_GLCt2pp)
   H+ [periplasm] + Propranolol Glucuronide [periplasm] → H+ [cytosol] + Propranolol Glucuronide [cytosol]

862. beta-glucuronidase reaction product export Propranolol, periplasmatic (PROPLtepp)
   Propranolol [cytosol] → Propranolol [periplasm]

863. Propranolol diffusion extracellular to periplasm (PROPLtex)
   Propranolol [extracellular space] ⇌ Propranolol [periplasm]

864. L-proline diffusion extracellular to periplasm (PRO_Ltex)
   L-proline [extracellular space] ⇌ L-proline [periplasm]

865. Transport of Proline via Pat4, periplasmatic (PROPAT4tepp)
   L-proline [periplasm] ⇌ L-proline [cytosol]

866. L-proline transport via ABC system, periplasmatic (PROabcpp)
   ATP [cytosol] + H2O [cytosol] + L-proline [periplasm] → ADP [cytosol] + H+ [cytosol] + phosphate [cytosol] + L-proline [cytosol]

867. L proline transport in via proton symport, periplasmatic (PROt2pp)
   H+ [periplasm] + L-proline [periplasm] → H+ [cytosol] + L-proline [cytosol]

868. Na+/Proline-L Symporter, periplasmatic (PROt4pp)
   Sodium [periplasm] + L-proline [periplasm] → Sodium [cytosol] + L-proline [cytosol]

869. Paroxetine Mii Glucuronide diffusion extracellular to periplasm (PRX_MII_GLCtex)
   Paroxetine Mii Glucuronide [extracellular space] ⇌ Paroxetine Mii Glucuronide [periplasm]

870. Glucuronate transport in via proton symport Paroxetine Mii Glucuronide, periplasmatic (PRX_MII_GLCt2pp)
   H+ [periplasm] + Paroxetine Mii Glucuronide [periplasm] → H+ [cytosol] + Paroxetine Mii Glucuronide [cytosol]

871. beta-glucuronidase reaction product export Paroxetine Mii, periplasmatic (PRX_MIItepp)
   Paroxetine Mii [cytosol] → Paroxetine Mii [periplasm]

872. Paroxetine Mii diffusion extracellular to periplasm (PRX_MIItex)
   Paroxetine Mii [extracellular space] ⇌ Paroxetine Mii [periplasm]

873. Paroxetine Mi Glucuronide diffusion extracellular to periplasm (PRX_MI_GLCtex)
   Paroxetine Mi Glucuronide [extracellular space] ⇌ Paroxetine Mi Glucuronide [periplasm]

874. Glucuronate transport in via proton symport Paroxetine Mi Glucuronide, periplasmatic (PRX_MI_GLCt2pp)
   H+ [periplasm] + Paroxetine Mi Glucuronide [periplasm] → H+ [cytosol] + Paroxetine Mi Glucuronide [cytosol]

875. beta-glucuronidase reaction product export Paroxetine Mi, periplasmatic (PRX_MItepp)
   Paroxetine Mi [cytosol] → Paroxetine Mi [periplasm]

876. Paroxetine Mi diffusion extracellular to periplasm (PRX_MItex)
   Paroxetine Mi [extracellular space] ⇌ Paroxetine Mi [periplasm]

877. pitavastatin-glucuronide diffusion extracellular to periplasm (PTVSTGLUCtex)
   pitavastatin-glucuronide [extracellular space] ⇌ pitavastatin-glucuronide [periplasm]

878. Glucuronate transport in via proton symport pitavastatin-glucuronide, periplasmatic (PTVSTGLUCt2pp)
   H+ [periplasm] + pitavastatin-glucuronide [periplasm] → H+ [cytosol] + pitavastatin-glucuronide [cytosol]

879. beta-glucuronidase reaction product export pitavastatin, periplasmatic (PTVSTtepp)
   pitavastatin [cytosol] → pitavastatin [periplasm]

880. pitavastatin diffusion extracellular to periplasm (PTVSTtex)
   pitavastatin [extracellular space] ⇌ pitavastatin [periplasm]

881. pravastatin glucuronide diffusion extracellular to periplasm (PVSGLUCtex)
   pravastatin glucuronide [extracellular space] ⇌ pravastatin glucuronide [periplasm]

882. Glucuronate transport in via proton symport pravastatin glucuronide, periplasmatic (PVSGLUCt2pp)
   H+ [periplasm] + pravastatin glucuronide [periplasm] → H+ [cytosol] + pravastatin glucuronide [cytosol]

883. beta-glucuronidase reaction product export pravastatin, periplasmatic (PVStepp)
   pravastatin [cytosol] → pravastatin [periplasm]

884. pravastatin diffusion extracellular to periplasm (PVStex)
   pravastatin [extracellular space] ⇌ pravastatin [periplasm]

885. Pyridoxamine diffusion extracellular to periplasm (PYDAMtex)
   Pyridoxamine [extracellular space] ⇌ Pyridoxamine [periplasm]

886. Pyridoxamine transport via ECF transporter, periplasmatic (PYDAMabcpp)
   ATP [cytosol] + H2O [cytosol] + Pyridoxamine [periplasm] → ADP [cytosol] + H+ [cytosol] + phosphate [cytosol] + Pyridoxamine [cytosol]

887. Pyridoxine diffusion extracellular to periplasm (PYDXNtex)
   Pyridoxine [extracellular space] ⇌ Pyridoxine [periplasm]

888. Pyridoxine transport via ECF transporter, periplasmatic (PYDXNabcpp)
   ATP [cytosol] + H2O [cytosol] + Pyridoxine [periplasm] → ADP [cytosol] + H+ [cytosol] + phosphate [cytosol] + Pyridoxine [cytosol]

889. Pyridoxal diffusion extracellular to periplasm (PYDXtex)
   Pyridoxal [extracellular space] ⇌ Pyridoxal [periplasm]

890. Pyridoxal transport via ECF transporter, periplasmatic (PYDXabcpp)
   ATP [cytosol] + H2O [cytosol] + Pyridoxal [periplasm] → ADP [cytosol] + H+ [cytosol] + phosphate [cytosol] + Pyridoxal [cytosol]

891. Ubiquinone-8 diffusion extracellular to periplasm (Q8tex)
   Ubiquinone-8 [extracellular space] ⇌ Ubiquinone-8 [periplasm]

892. Lactam N-Glucuronide Of R406 diffusion extracellular to periplasm (R406_GLCtex)
   Lactam N-Glucuronide Of R406 [extracellular space] ⇌ Lactam N-Glucuronide Of R406 [periplasm]

893. Glucuronate transport in via proton symport Lactam N-Glucuronide Of R406, periplasmatic (R406_GLCt2pp)
   H+ [periplasm] + Lactam N-Glucuronide Of R406 [periplasm] → H+ [cytosol] + Lactam N-Glucuronide Of R406 [cytosol]

894. beta-glucuronidase reaction product export R406, periplasmatic (R406tepp)
   R406 [cytosol] → R406 [periplasm]

895. R406 diffusion extracellular to periplasm (R406tex)
   R406 [extracellular space] ⇌ R406 [periplasm]

896. Glucuronide R529 diffusion extracellular to periplasm (R529_GLCtex)
   Glucuronide R529 [extracellular space] ⇌ Glucuronide R529 [periplasm]

897. Glucuronate transport in via proton symport Glucuronide R529, periplasmatic (R529_GLCt2pp)
   H+ [periplasm] + Glucuronide R529 [periplasm] → H+ [cytosol] + Glucuronide R529 [cytosol]

898. beta-glucuronidase reaction product export R529, periplasmatic (R529tepp)
   R529 [cytosol] → R529 [periplasm]

899. R529 diffusion extracellular to periplasm (R529tex)
   R529 [extracellular space] ⇌ R529 [periplasm]

900. R788 (Fostamatinib) diffusion extracellular to periplasm (R788tex)
   R788 (Fostamatinib) [extracellular space] ⇌ R788 (Fostamatinib) [periplasm]

901. regorafenib-N-?î?Ö-glucuronide diffusion extracellular to periplasm (REGFNB_GLCtex)
   regorafenib-N-ß-glucuronide [extracellular space] ⇌ regorafenib-N-ß-glucuronide [periplasm]

902. Glucuronate transport in via proton symport regorafenib-glucuronide, periplasmatic (REGFNB_GLCt2pp)
   H+ [periplasm] + regorafenib-N-ß-glucuronide [periplasm] → H+ [cytosol] + regorafenib-N-ß-glucuronide [cytosol]

903. beta-glucuronidase reaction product export regorafenib, periplasmatic (REGFNBtepp)
   Regorafenib [cytosol] → Regorafenib [periplasm]

904. Regorafenib diffusion extracellular to periplasm (REGFNBtex)
   Regorafenib [extracellular space] ⇌ Regorafenib [periplasm]

905. Repaglinide Acyl-Beta-D-Glucuronide diffusion extracellular to periplasm (REP_GLCtex)
   Repaglinide Acyl-Beta-D-Glucuronide [extracellular space] ⇌ Repaglinide Acyl-Beta-D-Glucuronide [periplasm]

906. Glucuronate transport in via proton symport Repaglinide Acyl-Beta-D-Glucuronide, periplasmatic (REP_GLCt2pp)
   H+ [periplasm] + Repaglinide Acyl-Beta-D-Glucuronide [periplasm] → H+ [cytosol] + Repaglinide Acyl-Beta-D-Glucuronide [cytosol]

907. beta-glucuronidase reaction product export Repaglinide, periplasmatic (REPtepp)
   Repaglinide [cytosol] → Repaglinide [periplasm]

908. Repaglinide diffusion extracellular to periplasm (REPtex)
   Repaglinide [extracellular space] ⇌ Repaglinide [periplasm]

909. Riboflavin diffusion extracellular to periplasm (RIBFLVtex)
   Riboflavin [extracellular space] ⇌ Riboflavin [periplasm]

910. riboflavin transport in via proton symport reversible, periplasmatic (RIBFLVt2rpp)
   H+ [periplasm] + Riboflavin [periplasm] ⇌ H+ [cytosol] + Riboflavin [cytosol]

911. D-ribose diffusion extracellular to periplasm (RIB_Dtex)
   D-ribose [extracellular space] ⇌ D-ribose [periplasm]

912. D-ribose transport via ABC system, periplasmatic (RIBabcpp), EC 3.6.3.17
   ATP [cytosol] + H2O [cytosol] + D-ribose [periplasm] → ADP [cytosol] + H+ [cytosol] + phosphate [cytosol] + D-ribose [cytosol]

913. D-ribose transport out via ABC system, periplasmatic (RIBABCtepp)
   ATP [cytosol] + H2O [cytosol] + D-ribose [cytosol] → ADP [cytosol] + H+ [cytosol] + phosphate [cytosol] + D-ribose [periplasm]

914. SKF 104557 Carbamyl Glucuronide diffusion extracellular to periplasm (RPN_104557_CB_GLCtex)
   SKF 104557 Carbamyl Glucuronide [extracellular space] ⇌ SKF 104557 Carbamyl Glucuronide [periplasm]

915. Glucuronate transport in via proton symport SKF 104557 Carbamyl Glucuronide, periplasmatic (RPN_104557_CB_GLCt2pp)
   H+ [periplasm] + SKF 104557 Carbamyl Glucuronide [periplasm] → H+ [cytosol] + SKF 104557 Carbamyl Glucuronide [cytosol]

916. beta-glucuronidase reaction product export SKF 104557  (N-Despropyl Ropinirole), periplasmatic (RPN_104557tepp)
   SKF 104557 (N-Despropyl Ropinirole) [cytosol] → SKF 104557 (N-Despropyl Ropinirole) [periplasm]

917. SKF 104557  (N-Despropyl Ropinirole) diffusion extracellular to periplasm (RPN_104557tex)
   SKF 104557 (N-Despropyl Ropinirole) [extracellular space] ⇌ SKF 104557 (N-Despropyl Ropinirole) [periplasm]

918. SKF 96990 Glucuronide diffusion extracellular to periplasm (RPN_96990_GLCtex)
   SKF 96990 Glucuronide [extracellular space] ⇌ SKF 96990 Glucuronide [periplasm]

919. Glucuronate transport in via proton symport SKF 96990 Glucuronide, periplasmatic (RPN_96990_GLCt2pp)
   H+ [periplasm] + SKF 96990 Glucuronide [periplasm] → H+ [cytosol] + SKF 96990 Glucuronide [cytosol]

920. beta-glucuronidase reaction product export SKF 96990, periplasmatic (RPN_96990tepp)
   SKF 96990 [cytosol] → SKF 96990 [periplasm]

921. SKF 96990 diffusion extracellular to periplasm (RPN_96990tex)
   SKF 96990 [extracellular space] ⇌ SKF 96990 [periplasm]

922. SKF 89124 Glucuronide diffusion extracellular to periplasm (RPN_OH_GLCtex)
   SKF 89124 Glucuronide [extracellular space] ⇌ SKF 89124 Glucuronide [periplasm]

923. Glucuronate transport in via proton symport SKF 89124 Glucuronide, periplasmatic (RPN_OH_GLCt2pp)
   H+ [periplasm] + SKF 89124 Glucuronide [periplasm] → H+ [cytosol] + SKF 89124 Glucuronide [cytosol]

924. beta-glucuronidase reaction product export Hydroxy Ropinirole, periplasmatic (RPN_OHtepp)
   Hydroxy Ropinirole [cytosol] → Hydroxy Ropinirole [periplasm]

925. Hydroxy Ropinirole diffusion extracellular to periplasm (RPN_OHtex)
   Hydroxy Ropinirole [extracellular space] ⇌ Hydroxy Ropinirole [periplasm]

926. rosuvastatin-glucuronide diffusion extracellular to periplasm (RSVGLUCtex)
   rosuvastatin-glucuronide [extracellular space] ⇌ rosuvastatin-glucuronide [periplasm]

927. Glucuronate transport in via proton symport rosuvastatin-glucuronide, periplasmatic (RSVGLUCt2pp)
   H+ [periplasm] + rosuvastatin-glucuronide [periplasm] → H+ [cytosol] + rosuvastatin-glucuronide [cytosol]

928. beta-glucuronidase reaction product export rosuvastatin, periplasmatic (RSVtepp)
   rosuvastatin [cytosol] → rosuvastatin [periplasm]

929. rosuvastatin diffusion extracellular to periplasm (RSVtex)
   rosuvastatin [extracellular space] ⇌ rosuvastatin [periplasm]

930. R-6-Hydroxywarfarin Glucuronate diffusion extracellular to periplasm (R_6OH_WARF_GLCtex)
   R-6-Hydroxywarfarin Glucuronate [extracellular space] ⇌ R-6-Hydroxywarfarin Glucuronate [periplasm]

931. Glucuronate transport in via proton symport R-6-Hydroxywarfarin Glucuronate, periplasmatic (R_6OH_WARF_GLCt2pp)
   R-6-Hydroxywarfarin Glucuronate [periplasm] + H+ [periplasm] → R-6-Hydroxywarfarin Glucuronate [cytosol] + H+ [cytosol]

932. beta-glucuronidase reaction product export R-6-Hydroxywarfarin, periplasmatic (R_6OH_WARFtepp)
   R-6-Hydroxywarfarin [cytosol] → R-6-Hydroxywarfarin [periplasm]

933. R-6-Hydroxywarfarin diffusion extracellular to periplasm (R_6OH_WARFtex)
   R-6-Hydroxywarfarin [extracellular space] ⇌ R-6-Hydroxywarfarin [periplasm]

934. R-7-Hydroxy Warfarin Glucuronate diffusion extracellular to periplasm (R_7OH_WARF_GLCtex)
   R-7-Hydroxy Warfarin Glucuronate [extracellular space] ⇌ R-7-Hydroxy Warfarin Glucuronate [periplasm]

935. Glucuronate transport in via proton symport R-7-Hydroxy Warfarin Glucuronate, periplasmatic (R_7OH_WARF_GLCt2pp)
   R-7-Hydroxy Warfarin Glucuronate [periplasm] + H+ [periplasm] → R-7-Hydroxy Warfarin Glucuronate [cytosol] + H+ [cytosol]

936. beta-glucuronidase reaction product export R-7-Hydroxywarfarin, periplasmatic (R_7OH_WARFtepp)
   R-7-Hydroxywarfarin [cytosol] → R-7-Hydroxywarfarin [periplasm]

937. R-7-Hydroxywarfarin diffusion extracellular to periplasm (R_7OH_WARFtex)
   R-7-Hydroxywarfarin [extracellular space] ⇌ R-7-Hydroxywarfarin [periplasm]

938. R-8-Hydroxywarfarin Glucuronate diffusion extracellular to periplasm (R_8OH_WARF_GLCtex)
   R-8-Hydroxywarfarin Glucuronate [extracellular space] ⇌ R-8-Hydroxywarfarin Glucuronate [periplasm]

939. Glucuronate transport in via proton symport R-8-Hydroxywarfarin Glucuronate, periplasmatic (R_8OH_WARF_GLCt2pp)
   R-8-Hydroxywarfarin Glucuronate [periplasm] + H+ [periplasm] → R-8-Hydroxywarfarin Glucuronate [cytosol] + H+ [cytosol]

940. beta-glucuronidase reaction product export R-8-Hydroxywarfarin, periplasmatic (R_8OH_WARFtepp)
   R-8-Hydroxywarfarin [cytosol] → R-8-Hydroxywarfarin [periplasm]

941. R-8-Hydroxywarfarin diffusion extracellular to periplasm (R_8OH_WARFtex)
   R-8-Hydroxywarfarin [extracellular space] ⇌ R-8-Hydroxywarfarin [periplasm]

942. Salicin diffusion extracellular to periplasm (SALCNtex)
   Salicin [extracellular space] ⇌ Salicin [periplasm]

943. salicin transport via PEP:Pyr PTS, periplasmatic (SALCptspp)
   Phosphoenolpyruvate [cytosol] + Salicin [periplasm] → Pyruvate [cytosol] + Salicin 6-phosphate [cytosol]

944. D-glucitol diffusion extracellular to periplasm (SBT_Dtex)
   D-glucitol [extracellular space] ⇌ D-glucitol [periplasm]

945. D sorbitol transport via PEPPyr PTS, periplasmatic (SBTptspp)
   Phosphoenolpyruvate [cytosol] + D-glucitol [periplasm] → Pyruvate [cytosol] + D-Sorbitol 6-phosphate [cytosol]

946. beta-glucuronidase reaction product export Sb-611855 (Intermediate Of M3), periplasmatic (SB_611855tepp)
   Sb-611855 (Intermediate Of M3) [cytosol] → Sb-611855 (Intermediate Of M3) [periplasm]

947. Sb-611855 (Intermediate Of M3) diffusion extracellular to periplasm (SB_611855tex)
   Sb-611855 (Intermediate Of M3) [extracellular space] ⇌ Sb-611855 (Intermediate Of M3) [periplasm]

948. beta-glucuronidase reaction product export Sb_Y (Intermediate Of M4), periplasmatic (SB_Ytepp)
   Sb_Y (Intermediate Of M4) [cytosol] → Sb_Y (Intermediate Of M4) [periplasm]

949. Sb_Y (Intermediate Of M4) diffusion extracellular to periplasm (SB_Ytex)
   Sb_Y (Intermediate Of M4) [extracellular space] ⇌ Sb_Y (Intermediate Of M4) [periplasm]

950. SCH 488128 diffusion extracellular to periplasm (SCH_488128tex)
   SCH 488128 [extracellular space] ⇌ SCH 488128 [periplasm]

951. Glucuronate transport in via proton symport SCH 488128, periplasmatic (SCH_488128t2pp)
   H+ [periplasm] + SCH 488128 [periplasm] → H+ [cytosol] + SCH 488128 [cytosol]

952. SCH 57871 Glucuronide diffusion extracellular to periplasm (SCH_57871_GLCtex)
   SCH 57871 Glucuronide [extracellular space] ⇌ SCH 57871 Glucuronide [periplasm]